Chlorocyclohexane and chlorobenzene degradation in Eubacterium sulci ATCC 35585
Subsystem of 888727.210 (emmamglass/PATHGENN), a genome-scale metabolic model of Eubacterium sulci ATCC 35585. It holds 4 reactions and 1 gene.
The model file names no subsystems; reactions are grouped by the subsystem or pathway that their identifiers have in BiGG, VMH, KEGG or MetaCyc, so a group may be only a fragment of its pathway.
Gene identifiers with a prefix, such as dia:Dtpsy_1592, appear to be sequence matches in KEGG and can belong to other species.

1. 1,3,4,6-Tetrachloro-1,4-cyclohexadiene chlorohydrolase, EC 3.8.1.5
   1,3,4,6-Tetrachloro-1,4-cyclohexadiene + H2O ⇌ H+ + Cl- + 2,4,5-Trichloro-2,5-cyclohexadiene-1-ol  (cytosol)
   Genes: dia:Dtpsy_1592

2. LINB2-RXN, EC 3.8.1.5
   2,4,5-Trichloro-2,5-cyclohexadiene-1-ol + H2O ⇌ Cl- + 2,5-Dichloro-2,5-cyclohexadiene-1,4-diol + H+  (cytosol)
   Genes: dia:Dtpsy_1592

3. beta-hexachlorocyclohexane halidohydrolase, EC 3.8.1.5
   beta-BHC + H2O ⇌ beta-2,3,4,5,6-Pentachlorocyclohexanol + H+ + Cl-  (cytosol)
   Genes: dia:Dtpsy_1592

4. beta-2,3,4,5,6-Pentachlorocyclohexanol halidohydrolase, EC 3.8.1.5
   H2O + beta-2,3,4,5,6-Pentachlorocyclohexanol ⇌ beta-2,3,5,6-Tetrachloro-1,4-cyclohexanediol + H+ + Cl-  (cytosol)
   Genes: dia:Dtpsy_1592